KBase model GCF_000511355.1: Thiamine metabolism
Organism: Leisingera methylohalidivorans DSM 14336
7 reactions and 5 genes.
The model file names no subsystems; reactions are grouped by the subsystem or pathway that their identifiers have in BiGG, VMH, KEGG or MetaCyc, so a group may be only a fragment of its pathway.

- ATP + Toxopyrimidine <-> ADP + H+ + 4-Amino-5-phosphomethyl-2-methylpyrimidine in the cytosol. ATP:4-amino-5-hydroxymethyl-2-methylpyrimidine 5-phosphotransferase (EC 2.7.1.49), encoded by METH_RS12240.
- ATP + H+ + 4-Amino-5-phosphomethyl-2-methylpyrimidine <-> ADP + 4-Amino-2-methyl-5-diphosphomethylpyrimidine in the cytosol. ATP:4-amino-2-methyl-5-phosphomethylpyrimidine phosphotransferase (EC 2.7.4.7), encoded by METH_RS12240.
- 4-Methyl-5--2-phosphoethyl-thiazole + 4-Amino-2-methyl-5-diphosphomethylpyrimidine <-> PPi + Thiamine phosphate in the cytosol. 2-methyl-4-amino-5-hydroxymethylpyrimidine-diphosphate:4-methyl-5-(2-phosphoethyl)-thiazole 2-methyl-4-aminopyridine-5-methenyltransferase (EC 2.5.1.3), encoded by METH_RS12230.
- ATP + H+ + Thiamine phosphate -> ADP + TPP in the cytosol. ATP:thiamin-phosphate phosphotransferase (EC 2.7.4.16), no gene assigned.
- ATP + Thiamin <-> AMP + TPP + H+ in the cytosol. ATP:thiamine diphosphotransferase (EC 2.7.6.2), encoded by METH_RS05310.
- Glycine -> 3 H+ + Iminoglycine in the cytosol. glycine oxidase (EC 1.4.3.19), encoded by METH_RS12215.
- Pyruvate + H+ + Glyceraldehyde3-phosphate -> CO2 + 1-deoxy-D-xylulose5-phosphate in the cytosol. 1-Deoxy-D-xylulose-5-phosphate pyruvate-lyase (carboxylating) (EC 2.2.1.7), encoded by METH_RS19585.

Genes: METH_RS12230, METH_RS12240, METH_RS12215, METH_RS05310, METH_RS19585